Phenylalanine, tyrosine and tryptophan biosynthesis in Gardnerella vaginalis
Subsystem of 2702.172 (emmamglass/bacterialvaginosis_interactions), a genome-scale metabolic model of Gardnerella vaginalis. It holds 14 reactions and 12 genes.
The model file names no subsystems; reactions are grouped by the subsystem or pathway that their identifiers have in BiGG, VMH, KEGG or MetaCyc, so a group may be only a fragment of its pathway.
Gene identifiers with a prefix, such as gvg:HMPREF0421_21086, appear to be sequence matches in KEGG and can belong to other species.

1. ATP:shikimate 3-phosphotransferase, EC 2.7.1.71
   Shikimate + ATP <-> 3-phosphoshikimate + ADP + H+  (cytosol)
   Genes: gvg:HMPREF0421_21086

2. 3-Phosphoshikimate 1-Carboxyvinyltransferase, EC 2.5.1.19
   Phosphoenolpyruvate + 3-phosphoshikimate -> Phosphate + 5-O--1-Carboxyvinyl-3-phosphoshikimate  (cytosol)
   Genes: gvg:HMPREF0421_20573

3. Chorismate Synthase, EC 4.2.3.5
   5-O--1-Carboxyvinyl-3-phosphoshikimate -> Phosphate + Chorismate  (cytosol)
   Genes: gvg:HMPREF0421_21087

4. Chorismate Mutase, EC 5.4.99.5
   Chorismate -> Prephenate  (cytosol)
   Genes: gvh:HMPREF9231_0415 or gvh:HMPREF9231_1339

5. Prephenate Dehydratase, EC 4.2.1.51, 4.2.1.91
   Prephenate + H+ -> H2O + CO2 + Phenylpyruvate  (cytosol)
   Genes: vbr:A6E01_16510 or gvh:HMPREF9231_0415 or bbay:A4V04_08065

6. Prephenate Dehydrogenase, EC 1.3.1.12
   NAD + Prephenate -> NADH + CO2 + p-hydroxyphenylpyruvate  (cytosol)
   Genes: gvh:HMPREF9231_0416

7. L-Arogenate hydro-lyase (decarboxylating), EC 4.2.1.51, 4.2.1.91
   Pretyrosine + H+ -> L-Phenylalanine + H2O + CO2  (cytosol)
   Genes: vbr:A6E01_16510 or gvh:HMPREF9231_0415 or bbay:A4V04_08065

8. ANPRT, EC 2.4.2.18
   Anthranilate + PRPP -> N-5-phosphoribosyl-anthranilate + PPi + H+  (cytosol)
   Genes: daa:AKL17_1428

9. N-(5-Phospho-beta-D-ribosyl)anthranilate ketol-isomerase, EC 5.3.1.24
   N-5-phosphoribosyl-anthranilate <-> 1-(2-carboxyphenylamino)-1-deoxyribulose 5-phosphate  (cytosol)

10. 1-(2-Carboxyphenylamino)-1-Deoxy-D-Ribulose-5-Phosphate Carboxy-Lyase(Cyclizing), EC 4.1.1.48
   1-(2-carboxyphenylamino)-1-deoxyribulose 5-phosphate + H+ -> Indoleglycerol phosphate + H2O + CO2  (cytosol)

11. Dahpsyn-Rxn.N, EC 2.5.1.54, 4.1.2.15
   H2O + Phosphoenolpyruvate + D-Erythrose4-phosphate -> Phosphate + DAHP  (cytosol)
   Genes: gvg:HMPREF0421_20347

12. 3-Dehydroquinate-Synthase-Rxn.D, EC 4.2.3.4
   DAHP -> 5-Dehydroquinate + Phosphate  (cytosol)
   Genes: gvg:HMPREF0421_21086

13. 3-DEHYDROQUINATE-DEHYDRATASE-RXN, EC 4.2.1.10
   5-Dehydroquinate <-> 3-Dehydroshikimate + H2O  (cytosol)
   Genes: gvg:HMPREF0421_21085

14. Shikimate 5-Dehydrogenase, EC 1.1.1.25, 1.1.1.282
   NADP + Shikimate <-> NADPH + H+ + 3-Dehydroshikimate  (cytosol)
   Genes: gvg:HMPREF0421_20764